The Consensus Genome-Scale Metabolic Model of Yeast (hongzhonglu/digital_cell_course): Pyrimidine metabolism
Organism: Saccharomyces cerevisiae S288C
46 reactions and 27 genes.

- 2 ATP + bicarbonate + H2O + L-glutamine -> 2 ADP + carbamoyl phosphate + 2 H+ + L-glutamate + phosphate in the cytoplasm. carbamoyl-phosphate synthase (glutamine-hydrolysing) (EC 2.1.3.2, 6.3.5.5), encoded by URA2 [YJL130C] and CPA2 [YJR109C] and CPA1 [YOR303W]. KEGG R00575; MetaNetX MNXR96485.
- carbamoyl phosphate + L-aspartate -> H+ + N-carbamoyl-L-aspartate + phosphate in the cytoplasm. aspartate carbamoyltransferase (EC 2.1.3.2, 6.3.5.5), encoded by URA2 [YJL130C]. KEGG R01397; MetaNetX MNXR96080.
- (S)-dihydroorotate + H2O <-> H+ + N-carbamoyl-L-aspartate in the cytoplasm. dihydroorotase (EC 3.5.2.3), encoded by URA4 [YLR420W]. PMID 2897615. KEGG R01993; MetaNetX MNXR97428.
- dCMP + H+ + H2O <-> ammonium + dUMP in the cytoplasm. dCMP deaminase (EC 3.5.4.12), encoded by DCD1 [YHR144C]. KEGG R01663; MetaNetX MNXR97185.
- 5,10-methylenetetrahydrofolate + dUMP -> dihydrofolic acid + dTMP in the cytoplasm. thymidylate synthase (EC 2.1.1.45), encoded by CDC21 [YOR074C]. KEGG R02101; MetaNetX MNXR104889.
- dTMP + H2O -> phosphate + thymidine in the cytoplasm. 5'-nucleotidase (dTMP), encoded by YGK1 [YGL101W] or YBR242W. KEGG R01569; MetaNetX MNXR102035.
- ATP + thymidine -> ADP + dTMP + H+ in the cytoplasm. thymidine kinase (ATP:thymidine), no gene assigned. KEGG R01567; MetaNetX MNXR104885.
- dUMP + H2O -> 2'-deoxyuridine + phosphate in the cytoplasm. 5'-nucleotidase (dUMP), no gene assigned. KEGG R02102; MetaNetX MNXR102028.
- 2'-deoxyuridine + ATP -> ADP + dUMP + H+ in the cytoplasm. deoxyuridine kinase (ATP:deoxyuridine), no gene assigned. KEGG R02099; MetaNetX MNXR97817.
- (S)-dihydroorotate + fumarate -> orotate + succinate in the cytoplasm. dihydoorotic acid dehydrogenase (EC 1.3.98.1), encoded by URA1 [YKL216W]. PMID 1409592. KEGG R01867; MetaNetX MNXR97425.
- diphosphate + orotidine 5'-(dihydrogen phosphate) <-> orotate + PRPP in the cytoplasm. orotate phosphoribosyltransferase (EC 2.4.2.10), encoded by URA5 [YML106W] or URA10 [YMR271C]. KEGG R01870; MetaNetX MNXR102231.
- H2O + UDP -> H+ + phosphate + UMP in the Golgi. nucleoside diphosphatase (EC 3.6.1.42), encoded by GDA1 [YEL042W]. KEGG R00155; MetaNetX MNXR101931.
- ATP + dTDP -> ADP + dTTP in the cytoplasm. nucleoside diphosphate kinase (EC 2.7.4.6), encoded by YNK1 [YKL067W]. KEGG R02093; MetaNetX MNXR101937.
- ATP + dUDP <-> ADP + dUTP in the cytoplasm. nucleoside diphosphate kinase (EC 2.7.4.6), encoded by YNK1 [YKL067W]. KEGG R02331; MetaNetX MNXR101938.
- ATP + UDP -> ADP + UTP in the cytoplasm. nucleoside-diphosphate kinase (ATP:UDP) (EC 2.7.4.6), encoded by YNK1 [YKL067W]. KEGG R00156; MetaNetX MNXR101935.
- ammonium + ATP + UTP -> ADP + CTP + 2 H+ + phosphate in the cytoplasm. CTP synthase (NH3) (EC 6.3.4.2), encoded by URA7 [YBL039C] or URA8 [YJR103W]. KEGG R00571; MetaNetX MNXR96944.
- CTP + H+ + TRX1 -> dCTP + H2O + TRX1 disulphide in the cytoplasm. ribonucleoside-triphosphate reductase (CTP), encoded by TRX2 [YGR209C]. KEGG R02022; MetaNetX MNXR104076. alternative MetaNetX ID MNXR137378 (PR #220) | model.S(601,742) curated (PR #222)
- H+ + UTP + TRX1 -> dUTP + H2O + TRX1 disulphide in the cytoplasm. ribonucleoside-triphosphate reductase (UTP), encoded by TRX2 [YGR209C]. KEGG R02023; MetaNetX MNXR104079. alternative MetaNetX ID MNXR137379 (PR #220) | model.S(601,744) curated (PR #222)
- H+ + orotidine 5'-(dihydrogen phosphate) -> CO2 + UMP in the cytoplasm. orotidine-5'-phosphate decarboxylase (EC 4.1.1.23), encoded by URA3 [YEL021W]. KEGG R00965; MetaNetX MNXR102190.
- ATP + UMP -> ADP + UDP in the cytoplasm. UMP kinase (EC 2.7.4.14), encoded by URA6 [YKL024C]. KEGG R00158; MetaNetX MNXR105118.
- CDP + H+ + TRX1 -> dCDP + H2O + TRX1 disulphide in the nucleus. ribonucleotide reductase (EC 1.17.4.1), encoded by RNR1 [YER070W] or RNR4 [YGR180C] or RNR3 [YIL066C] or RNR2 [YJL026W]. KEGG R02024; MetaNetX MNXR104064. alternative MetaNetX ID MNXR137339 (PR #220) | model.S(607,748) curated (PR #222)
- dCMP + H2O -> deoxycytidine + phosphate in the cytoplasm. 5'-nucleotidase (dCMP), encoded by YGK1 [YGL101W] or YBR242W. KEGG R01664; MetaNetX MNXR102033.
- CMP + H2O -> cytosine + ribose-5-phosphate in the cytoplasm. CMP nucleosidase, no gene assigned. MetaNetX MNXR96804.
- cytosine + H+ + H2O -> ammonium + uracil in the cytoplasm. cytosine deaminase (EC 3.5.4.1), encoded by FCY1 [YPR062W]. KEGG R00974; MetaNetX MNXR96927.
- ribose-5-phosphate + uracil <-> H2O + pseudouridine 5'-phosphate in the cytoplasm. yUMP synthetase (EC 5.4.99.-, 5.4.99.25, 5.4.99.44, 5.4.99.45), encoded by DEG1 [YFL001W] or PUS2 [YGL063W] or PUS4 [YNL292W] or PUS1 [YPL212C].
- phosphate + uridine <-> alpha-D-ribose 1-phosphate(2-) + uracil in the cytoplasm. pyrimidine-nucleoside phosphorylase (uracil), no gene assigned. KEGG R01876; MetaNetX MNXR103377.
- ATP + CMP -> ADP + CDP in the cytoplasm. cytidylate kinase (CMP), encoded by URA6 [YKL024C]. KEGG R00512; MetaNetX MNXR97047.
- ATP + CDP -> ADP + CTP in the cytoplasm. nucleoside diphosphate kinase (EC 2.7.4.6), encoded by YNK1 [YKL067W]. KEGG R00570; MetaNetX MNXR101936.
- CDP + H+ + TRX1 -> dCDP + H2O + TRX1 disulphide in the cytoplasm. ribonucleotide reductase (EC 1.17.4.1), encoded by RNR1 [YER070W] or RNR4 [YGR180C] or RNR3 [YIL066C] or RNR2 [YJL026W]. KEGG R02024; MetaNetX MNXR104064. alternative MetaNetX ID MNXR137339 (PR #220) | model.S(601,747) curated (PR #222)
- ATP + dCDP -> ADP + dCTP in the cytoplasm. nucleoside diphosphate kinase (EC 2.7.4.6), encoded by YNK1 [YKL067W]. KEGG R02326; MetaNetX MNXR101939.
- ATP + dCMP <-> ADP + dCDP in the cytoplasm. cytidylate kinase (dCMP), encoded by URA6 [YKL024C]. KEGG R01665; MetaNetX MNXR97053.
- H2O + uridine 2'-phosphate -> phosphate + uridine in the cytoplasm. alkaline phosphatase (EC 3.1.3.-), no gene assigned. MetaNetX MNXR118730. added after the Biolog update (PR #149); rhea:37355;uridine 2'-phosphate_P Source
- H2O + 3'-UMP -> phosphate + uridine in the cytoplasm. Uridine 3'-monophosphate phosphohydrolase (EC 3.1.3.6), no gene assigned. KEGG R01877; MetaNetX MNXR94932. added after the Biolog update (PR #149); rhea:27890;3'-UMP_P Source
- H2O + cytidine 2'-phosphate -> cytidine + phosphate in the cytoplasm. alkaline phosphatase (EC 3.1.3.-), no gene assigned. MetaNetX MNXR118731. added after the Biolog update (PR #149); rhea:37351;cytidine 2'-phosphate_P Source
- H2O + thymidine 3'-monophosphate -> phosphate + thymidine in the cytoplasm. deoxynucleotide 3'-phosphatase (EC 3.1.3.34), no gene assigned. MetaNetX MNXR118741. added after the Biolog update (PR #149); rhea:37247;thymidine 3'-monophosphate_P Source
- H2O + thymidine 5'-monophosphate -> phosphate + thymidine in the cytoplasm. nucleotide-specific phosphatase (thymidine 5'-monophosphate), no gene assigned. added after the Biolog update (PR #149); thymidine 5'-monophosphate_P Source
- H+ + H2O + 5-methylcytosine -> ammonium + thymine in the cytoplasm. 5-methylcytosine deaminase (EC 3.5.4.1), encoded by FCY1 [YPR062W]. Rhea 30759; KEGG R01411; MetaNetX MNXR101425. New rxns from databases curation (PR #304)
- ATP + CDP -> ADP + CTP in the mitochondrion. nucleoside diphosphate kinase (EC 2.7.4.6), encoded by YNK1 [YKL067W]. KEGG R00139; MetaNetX MNXR106405. New rxns from databases curation (PR #304)
- ATP + dADP -> ADP + dATP in the mitochondrion. nucleoside diphosphate kinase (EC 2.7.4.6), encoded by YNK1 [YKL067W]. KEGG R00139; MetaNetX MNXR106405. New rxns from databases curation (PR #304)
- ATP + dCDP -> ADP + dCTP in the mitochondrion. nucleoside diphosphate kinase (EC 2.7.4.6), encoded by YNK1 [YKL067W]. KEGG R00139; MetaNetX MNXR106405. New rxns from databases curation (PR #304)
- ATP + dGDP -> ADP + dGTP in the mitochondrion. nucleoside diphosphate kinase (EC 2.7.4.6), encoded by YNK1 [YKL067W]. KEGG R00139; MetaNetX MNXR106405. New rxns from databases curation (PR #304)
- ATP + dTDP -> ADP + dTTP in the mitochondrion. nucleoside diphosphate kinase (EC 2.7.4.6), encoded by YNK1 [YKL067W]. KEGG R00139; MetaNetX MNXR106405. New rxns from databases curation (PR #304)
- ATP + GDP -> ADP + GTP in the mitochondrion. nucleoside diphosphate kinase (EC 2.7.4.6), encoded by YNK1 [YKL067W]. KEGG R00139; MetaNetX MNXR106405. New rxns from databases curation (PR #304)
- ATP + IDP -> ADP + ITP in the mitochondrion. nucleoside diphosphate kinase (EC 2.7.4.6), encoded by YNK1 [YKL067W]. KEGG R00139; MetaNetX MNXR106405. New rxns from databases curation (PR #304)
- ATP + dIDP <-> ADP + dITP in the mitochondrion. nucleoside diphosphate kinase (EC 2.7.4.6), encoded by YNK1 [YKL067W]. KEGG R00139; MetaNetX MNXR106405. New rxns from databases curation (PR #304)
- ATP + dUDP <-> ADP + dUTP in the mitochondrion. nucleoside diphosphate kinase (EC 2.7.4.6), encoded by YNK1 [YKL067W]. KEGG R00139; MetaNetX MNXR106405. New rxns from databases curation (PR #304)